Ubiquinone and other terpenoid-quinone biosynthesis in Acinetobacter baumannii NIPH 601
Subsystem of AGORA2 Acinetobacter baumannii NIPH 601, a genome-scale metabolic model of Acinetobacter baumannii NIPH 601, version 2.01. It holds 20 reactions and 8 genes.

reaction | equation | compartment | EC | gene rule | PMID
S-adenosylmethione:2-demthylmenaquinone methyltransferase (menaquinone 8) | 2-Demethylmenaquinone 8 + S-Adenosyl-L-methionine <=> S-Adenosyl-L-homocysteine + H+ + Menaquinone 8 | cytosol | - | 1217637.3.3207.peg | -
3-demethylubiquinone-9 3-o-methyltransferase | S-Adenosyl-L-methionine + 2-Octaprenyl-3-methyl-5-hydroxy-6-methoxy-1,4-benzoquinone <=> S-Adenosyl-L-homocysteine + Ubiquinone-8 | cytosol | 2.1.1.64 | 1217637.3.3508_11.peg or 1217637.3.3508_11.peg | -
Chorismate pyruvate lyase | chorismate => 4-hydroxybenzoate + Pyruvate | cytosol | 4.1.3.40 | 1217637.3.1057_1.peg | -
Hydroxybenzoate octaprenyltransferase | 4-hydroxybenzoate + all-trans-Octaprenyl diphosphate => 3-Octaprenyl-4-hydroxybenzoate + Diphosphate | cytosol | 2.5.1.39 | 1217637.3.1058_4.peg | -
Octaprenyl-hydroxybenzoate decarboxylase | 3-Octaprenyl-4-hydroxybenzoate + H+ => 2-Octaprenylphenol + CO2 | cytosol | 4.1.1.- | 1217637.3.3204_7.peg | -
R04987 | 2-Octaprenylphenol + H+ + NADPH + O2 => 2-Octaprenyl-6-hydroxyphenol + H2O + NADP+ | cytosol | 1.14.13.- | 1217637.3.2485.peg | -
2-octaprenyl-6-hydroxyphenol methylase | 2-Octaprenyl-6-hydroxyphenol + S-Adenosyl-L-methionine => 2-Octaprenyl-6-methoxyphenol + S-Adenosyl-L-homocysteine + H+ | cytosol | 2.1.1.222, 2.1.1.64 | 1217637.3.3508_11.peg or 1217637.3.3508_11.peg | -
2-octaprenyl-6-methoxyphenol hydroxylase | 2-Octaprenyl-6-methoxyphenol + O2 => 2-Octaprenyl-6-methoxy-1,4-benzoquinone + H2O | cytosol | 1.14.13.- | 1217637.3.2486.peg | -
2-octaprenyl-6-methoxyphenol hydroxylase (anaerobic) | 2-Octaprenyl-6-methoxyphenol + 2 ATP + 3 H2O + NAD+ => 2-Octaprenyl-6-methoxy-1,4-benzoquinol + 2 ADP + 3 H+ + NADH + 2 phosphate | cytosol | 1.14.13.- | - | -
2-Octaprenyl-6-methoxy-benzoquinol methylase | 2-Octaprenyl-6-methoxy-1,4-benzoquinol + S-Adenosyl-L-methionine => 2-Octaprenyl-3-methyl-6-methoxy- 1,4-benzoquinol + S-Adenosyl-L-homocysteine + H+ | cytosol | 2.1.1.201 | - | -
2-Octaprenyl-3-methyl-6-methoxy-1,4-benzoquinol hydroxylase (anaerobic) | 2-Octaprenyl-3-methyl-6-methoxy- 1,4-benzoquinol + 2 ATP + 3 H2O + NAD+ => 2-Octaprenyl-3-methyl-5-hydroxy-6-methoxy-1,4-benzoquinol + 2 ADP + 3 H+ + NADH + 2 phosphate | cytosol | 1.14.13.- | - | -
3-Dimethylubiquinonol 3-methyltransferase | 2-Octaprenyl-3-methyl-5-hydroxy-6-methoxy-1,4-benzoquinol + S-Adenosyl-L-methionine => S-Adenosyl-L-homocysteine + H+ + Ubiquinol-8 | cytosol | 2.1.1.64 | - | -
2-Octaprenylphenol hydroxylase (anaerobic) | 2-Octaprenylphenol + 2 ATP + 3 H2O + NAD+ => 2-Octaprenyl-6-hydroxyphenol + 2 ADP + 3 H+ + NADH + 2 phosphate | cytosol | - | - | -
2 succinyl 6 hydroxy 2 4 cyclohexadiene 1 carboxylate synthase | 2-Oxoglutarate + H+ + Isochorismate <=> 2-Succinyl-6-hydroxy-2,4-cyclohexadiene-1-carboxylate + CO2 + Pyruvate | cytosol | 4.2.99.20, 2.2.1.9 | - | -
O-succinylbenzoate-CoA synthase | 2-Succinyl-6-hydroxy-2,4-cyclohexadiene-1-carboxylate => H2O + o-Succinylbenzoate | cytosol | 4.2.1.- | - | -
o-succinylbenzoate-CoA ligase | ATP + CoA + o-Succinylbenzoate => AMP + Diphosphate + O-Succinylbenzoyl-CoA | cytosol | 6.2.1.26 | - | -
naphthoate synthase | O-Succinylbenzoyl-CoA => CoA + 1,4-Dihydroxy-2-naphthoate | cytosol | 4.1.3.36 | - | -
1,4-dihydroxy-2-naphthoate octaprenyltransferase | 1,4-Dihydroxy-2-naphthoate + H+ + all-trans-Octaprenyl diphosphate => 2-Demethylmenaquinol 8 + CO2 + Diphosphate | cytosol | 2.5.1.74 | - | -
S-adenosylmethione:2-demthylmenaquinole methyltransferase (menaquinone 8) | 2-Demethylmenaquinol 8 + S-Adenosyl-L-methionine => S-Adenosyl-L-homocysteine + H+ + Menaquinol 8 | cytosol | 2.1.1.163 | - | -
isochorismate synthase | chorismate <=> Isochorismate | cytosol | 5.4.99.6 | F918_RS09935 | -

Genes: 1217637.3.2486.peg, 1217637.3.3207.peg, 1217637.3.1057_1.peg, 1217637.3.3508_11.peg, 1217637.3.1058_4.peg, F918_RS09935, 1217637.3.2485.peg, 1217637.3.3204_7.peg